571438.0 (lanl/friendlyNets): Fatty acid biosynthesis
Organism: Desulfovibrio legallii
32 reactions and 11 genes.
The model file names no subsystems; reactions are grouped by the subsystem or pathway that their identifiers have in BiGG, VMH, KEGG or MetaCyc, so a group may be only a fragment of its pathway.

1. (3R)-3-Hydroxybutanoyl-[acyl-carrier-protein] hydro-lyase (rxn05334_c0), EC 2.3.1.85, 2.3.1.86, 4.2.1.58
   (R)-3-Hydroxyoctanoyl-[acyl-carrier protein] <-> (2E)-Octenoyl-[acp] + H2O  (cytosol)
   Genes: SDF06563.1

2. Octanoyl-[acyl-carrier protein]:malonyl-CoA C-acyltransferase(decarboxylating, oxoacyl- and enoyl-reducing) (rxn05325_c0), EC 1.3.1.9, 2.3.1.86
   NADH + H+ + (2E)-Octenoyl-[acp] -> Octanoyl-ACP + NAD  (cytosol)
   Genes: SDF37227.1

3. Octanoyl-[acyl-carrier protein]:malonyl-[acyl-carrier-protein] C-acyltransferase (decarboxylating) (rxn05343_c0), EC 2.3.1.179, 2.3.1.180, 2.3.1.41
   Octanoyl-ACP + Malonyl-acyl-carrierprotein- -> CO2 + 3-oxodecanoyl-acp + ACP  (cytosol)
   Genes: SDF71202.1

4. (3R)-3-Hydroxydecanoyl-[acyl-carrier-protein]:NADP+ oxidoreductase (rxn05338_c0), EC 1.1.1.100, 2.3.1.85, 2.3.1.86
   (R)-3-Hydroxydecanoyl-[acyl-carrier protein] + NADP <-> 3-oxodecanoyl-acp + NADPH + H+  (cytosol)
   Genes: SDF71133.1

5. [Acyl-carrier-protein] acetyltransferase (rxn05458_c0)
   hexadecanoyl-acp + CoA + H+ <-> Palmitoyl-CoA + ACP  (cytosol)
   Genes: SDF24354.1 or SDG06001.1

6. Malonyl-CoA:[acyl-carrier-protein] S-malonyltransferase (rxn05465_c0), EC 2.3.1.39, 2.3.1.85, 2.3.1.86
   H+ + Malonyl-CoA + ACP <-> CoA + Malonyl-acyl-carrierprotein-  (cytosol)
   Genes: SDF71169.1 or SDF24354.1 or SDG06001.1

7. butyryl-[acyl-carrier protein]:malonyl-[acyl-carrier-protein] C-acyltransferase (decarboxylating) (rxn05346_c0), EC 2.3.1.179, 2.3.1.180, 2.3.1.41
   Butyryl-ACP + Malonyl-acyl-carrierprotein- -> 3-Oxohexanoyl-[acp] + CO2 + ACP  (cytosol)
   Genes: SDF71202.1

8. (3R)-3-Hydroxyhexanoyl-[acyl-carrier-protein]:NADP+ oxidoreductase (rxn05337_c0), EC 1.1.1.100, 2.3.1.85, 2.3.1.86
   D-3-Hydroxyhexanoyl-[acp] + NADP <-> NADPH + 3-Oxohexanoyl-[acp]  (cytosol)
   Genes: SDF71133.1

9. acetyl-CoA:[acyl-carrier-protein] S-acetyltransferase (rxn05349_c0), EC 2.3.1.179, 2.3.1.180, 2.3.1.38
   Acetyl-CoA + ACP <-> CoA + Acetyl-ACP  (cytosol)
   Genes: SDF71169.1

10. Acyl-[acyl-carrier-protein]:malonyl-[acyl-carrier-protein] C-acyltransferase (decarboxylating) (rxn05347_c0), EC 2.3.1.179, 2.3.1.180, 2.3.1.41
   Acetyl-ACP + Malonyl-acyl-carrierprotein- -> CO2 + Acetoacetyl-ACP + ACP  (cytosol)
   Genes: SDF71202.1

11. (3R)-3-Hydroxybutanoyl-[acyl-carrier protein]:NADP+ oxidoreductase (rxn05339_c0), EC 1.1.1.100, 2.3.1.85, 2.3.1.86
   NADP + (R)-3-Hydroxybutanoyl-[acyl-carrier protein] <-> NADPH + Acetoacetyl-ACP  (cytosol)
   Genes: SDF71133.1

12. hexanoyl-[acyl-carrier protein]:malonyl-[acyl-carrier-protein] C-acyltransferase (decarboxylating) (rxn05350_c0), EC 2.3.1.179, 2.3.1.180, 2.3.1.41
   Hexanoyl-ACP + H+ + Malonyl-acyl-carrierprotein- -> 3-oxooctanoyl-acp + CO2 + ACP  (cytosol)
   Genes: SDF71202.1

13. (3R)-3-Hydroxyoctanoyl-[acyl-carrier-protein]:NADP+ oxidoreductase (rxn05341_c0), EC 1.1.1.100, 2.3.1.85, 2.3.1.86
   NADP + (R)-3-Hydroxyoctanoyl-[acyl-carrier protein] <-> NADPH + H+ + 3-oxooctanoyl-acp  (cytosol)
   Genes: SDF71133.1

14. FabH (rxn08766_c0), EC 2.3.1.180
   Acetyl-CoA + Malonyl-acyl-carrierprotein- -> Acetoacetyl-ACP + CoA + CO2  (cytosol)
   Genes: SDF71105.1

15. Decanoyl-[acyl-carrier protein]:malonyl-[acyl-carrier-protein] C-acyltransferase (decarboxylating) (rxn05348_c0), EC 2.3.1.179, 2.3.1.180, 2.3.1.41
   Decanoyl-ACP + Malonyl-acyl-carrierprotein- -> 3-oxododecanoyl-acp + CO2 + ACP  (cytosol)
   Genes: SDF71202.1

16. (3R)-3-Hydroxydodecanoyl-[acyl-carrier-protein]:NADP+ oxidoreductase (rxn05340_c0), EC 1.1.1.100, 2.3.1.85, 2.3.1.86
   D-3-Hydroxydodecanoyl-[acp] + NADP <-> NADPH + 3-oxododecanoyl-acp  (cytosol)
   Genes: SDF71133.1

17. dodecanoyl-[acyl-carrier-protein]:malonyl-[acyl-carrier-protein] C-acyltransferase (decarboxylating) (rxn05345_c0), EC 2.3.1.179, 2.3.1.180, 2.3.1.41
   Dodecanoyl-ACP + Malonyl-acyl-carrierprotein- -> 3-oxotetradecanoyl-acp + CO2 + ACP  (cytosol)
   Genes: SDF71202.1

18. (3R)-3-Hydroxytetradecanoyl-[acyl-carrier-protein]:NADP+ oxidoreductase (rxn05342_c0), EC 1.1.1.100, 2.3.1.85, 2.3.1.86
   HMA + NADP <-> NADPH + 3-oxotetradecanoyl-acp  (cytosol)
   Genes: SDF71133.1

19. Tetradecanoyl-[acyl-carrier protein]:malonyl-[acyl-carrier-protein] C-acyltransferase (decarboxylating) (rxn05344_c0), EC 2.3.1.179, 2.3.1.180, 2.3.1.41
   Myristoyl-ACP + Malonyl-acyl-carrierprotein- -> CO2 + 3-oxohexadecanoyl-acp + ACP  (cytosol)
   Genes: SDF71202.1

20. (3R)-3-Hydroxypalmitoyl-[acyl-carrier-protein]:NADP+ oxidoreductase (rxn05336_c0), EC 1.1.1.100, 2.3.1.85, 2.3.1.86
   R-3-hydroxypalmitoyl-acyl-carrierprotein- + NADP <-> 3-oxohexadecanoyl-acp + NADPH  (cytosol)
   Genes: SDF71133.1

21. (3R)-3-Hydroxybutanoyl-[acyl-carrier-protein] hydro-lyase (rxn05329_c0), EC 4.2.1.58
   (R)-3-Hydroxybutanoyl-[acyl-carrier protein] <-> But-2-enoyl-[acyl-carrier protein] + H2O  (cytosol)
   Genes: SDF06563.1

22. Butyryl-[acyl-carrier protein]:malonyl-CoA C-acyltransferase(decarboxylating, oxoacyl- and enoyl-reducing) (rxn05322_c0), EC 1.3.1.9, 2.3.1.86
   NADH + 2 H+ + But-2-enoyl-[acyl-carrier protein] -> NAD + Butyryl-ACP  (cytosol)
   Genes: SDF37227.1

23. Decanoyl-[acyl-carrier protein]:malonyl-CoA C-acyltransferase(decarboxylating, oxoacyl- and enoyl-reducing) (rxn05327_c0), EC 1.3.1.9, 2.3.1.86
   (2E)-Decenoyl-[acp] + NADH + 2 H+ -> NAD + Decanoyl-ACP  (cytosol)
   Genes: SDF37227.1

24. (3R)-3-Hydroxybutanoyl-[acyl-carrier-protein] hydro-lyase (rxn05330_c0), EC 2.3.1.85, 2.3.1.86, 4.2.1.58
   D-3-Hydroxyhexanoyl-[acp] <-> (2E)-Hexenoyl-[acp] + H2O  (cytosol)
   Genes: SDF06563.1

25. Hexanoyl-[acyl-carrier protein]:malonyl-CoA C-acyltransferase(decarboxylating, oxoacyl- and enoyl-reducing) (rxn05326_c0), EC 1.3.1.9, 2.3.1.86
   NADH + H+ + (2E)-Hexenoyl-[acp] -> NAD + Hexanoyl-ACP  (cytosol)
   Genes: SDF37227.1

26. Palmitate:CoA ligase (AMP-forming) (rxn00947_c0), EC 6.2.1.3
   Palmitate + ATP + CoA -> PPi + AMP + H+ + Palmitoyl-CoA  (cytosol)
   Genes: SDF44316.1 or SDF47136.1

27. (3R)-3-Hydroxybutanoyl-[acyl-carrier-protein] hydro-lyase (rxn05331_c0), EC 2.3.1.85, 2.3.1.86, 4.2.1.58
   D-3-Hydroxydodecanoyl-[acp] <-> H2O + (2E)-Dodecenoyl-[acp]  (cytosol)
   Genes: SDF06563.1

28. Dodecanoyl-[acyl-carrier protein]:malonyl-CoA C-acyltransferase(decarboxylating, oxoacyl- and enoyl-reducing) (rxn05324_c0), EC 1.3.1.9, 2.3.1.86
   (2E)-Dodecenoyl-[acp] + NADH + 2 H+ -> Dodecanoyl-ACP + NAD  (cytosol)
   Genes: SDF37227.1

29. Acetyl-CoA:carbon-dioxide ligase (ADP-forming) (rxn00533_c0), EC 6.4.1.2
   ATP + Acetyl-CoA + H2CO3 -> ADP + Phosphate + H+ + Malonyl-CoA  (cytosol)
   Genes: SDF98843.1 or SDF98843.1

30. Tetradecanoyl-[acyl-carrier protein]:malonyl-CoA C-acyltransferase(decarboxylating, oxoacyl- and enoyl-reducing) (rxn05323_c0), EC 1.3.1.9, 2.3.1.86
   (2E)-Tetradecenoyl-[acp] + NADH + 2 H+ -> NAD + Myristoyl-ACP  (cytosol)
   Genes: SDF37227.1

31. (3R)-3-Hydroxypalmitoyl-[acyl-carrier-protein] hydro-lyase (rxn05332_c0), EC 2.3.1.85, 2.3.1.86, 4.2.1.61
   R-3-hydroxypalmitoyl-acyl-carrierprotein- <-> H2O + (2E)-Hexadecenoyl-[acp]  (cytosol)
   Genes: SDF06563.1

32. Hexadecanoyl-[acyl-carrier protein]:malonyl-CoA C-acyltransferase(decarboxylating, oxoacyl- and enoyl-reducing) (rxn05328_c0), EC 1.3.1.9, 2.3.1.86
   (2E)-Hexadecenoyl-[acp] + NADH + H+ -> NAD + hexadecanoyl-acp  (cytosol)
   Genes: SDF37227.1